One subsystem of 1284663.3 (emmamglass/PATHGENN), a genome-scale metabolic model of Lactiplantibacillus plantarum ZJ316: 3 reactions and 4 genes.
The model file names no subsystems; reactions are grouped by the subsystem or pathway that their identifiers have in BiGG, VMH, KEGG or MetaCyc, so a group may be only a fragment of its pathway.
Identifiers like wci:WS105_0555 are KEGG genes, often of other species, which seem to stand in for this genome's matching genes.

1. Biotin:CoA ligase (AMP-forming), EC 6.2.1.11, 6.3.4.10, 6.3.4.11
   BIOT + ATP → Biotinyl-5-AMP + PPi  (cytosol)
   Genes: wci:WS105_0555 or lpt:zj316_0903 or lpt:zj316_0530

2. Biotinyl-5'-AMP:apo-[carboxylase] ligase (AMP-forming), EC 6.3.4.10, 6.3.4.11, 6.3.4.15
   Apo-[carboxylase] + Biotinyl-5-AMP ⇌ Holo-[carboxylase] + AMP + 2 H+  (cytosol)
   Genes: wci:WS105_0555 or lpt:zj316_0903 or lpt:zj316_0530

3. 7,8-Diaminononanoate:carbon-dioxide cyclo-ligase, EC 6.3.3.3
   7-8-Diaminononanoate + ATP + CO2 → Dethiobiotin + ADP + Phosphate + 3 H+  (cytosol)
   Genes: sgl:SG1466

Genes: wci:WS105_0555, lpt:zj316_0903, lpt:zj316_0530, sgl:SG1466

Subsystem: Biotin metabolism